56425.4 (emmamglass/ProbioticsAndWomensHealth): Terpenoid backbone biosynthesis
Organism: Mycobacterium bohemicum
17 reactions and 15 genes.
The model file names no subsystems; reactions are grouped by the subsystem or pathway that their identifiers have in BiGG, VMH, KEGG or MetaCyc, so a group may be only a fragment of its pathway.
The model names genes by KEGG entries, such as psim:KR76_10670. These are probably homologs, not this organism's own genes.

reaction | equation | compartment | EC | gene rule | PMID
1-Deoxy-D-xylulose-5-phosphate isomeroreductase | 2-C-methyl-D-erythritol4-phosphate + NADP <=> 1-deoxy-D-xylulose5-phosphate + NADPH + H+ | cytosol | 1.1.1.267 | psim:KR76_10670 or mmm:W7S_17785 | -
Cdp-Me Kinase | 4--cytidine5-diphospho-2-C-methyl-D-erythritol + ATP <=> 2-phospho-4--cytidine5-diphospho-2-C-methyl-D-erythritol + ADP + H+ | cytosol | 2.7.1.148 | mpa:MAP_0976 | -
(E)-4-hydroxy-3-methylbut-2-en-1-yl-diphosphate:oxidized ferredoxin | 2-C-methyl-D-erythritol2-4-cyclodiphosphate + 2 H+ + 2 Reducedferredoxin <=> 1-Hydroxy-2-methyl-2-butenyl 4-diphosphate + H2O + 2 Oxidizedferredoxin | cytosol | 1.17.7.1 | mit:OCO_35540 | -
(E)-4-hydroxy-3-methylbut-2-en-1-yl diphosphate reductase | NADH + H+ + 1-Hydroxy-2-methyl-2-butenyl 4-diphosphate => H2O + NAD + DMAPP | cytosol | 1.17.1.2 | mtho:MOTHE_c13140 or mshg:MSG_03919 | -
(2E,6E)-farnesyl diphosphate synthetase | DMAPP + Isopentenyldiphosphate => PPi + H+ + Geranyldiphosphate | cytosol | 2.5.1.1 | mmal:CKJ54_10195 or mid:MIP_05613 | -
(2E,6E)-farnesyl diphosphate synthase | Isopentenyldiphosphate + Geranyldiphosphate => Farnesyldiphosphate + PPi + H+ | cytosol | 2.5.1.10 | mmal:CKJ54_10195 or mid:MIP_05613 | -
Trans,Trans-Farnesyl-Diphosphate:Isopentenyl-Diphosphate Farnesyltranstransferase | Isopentenyldiphosphate + Farnesyldiphosphate => Geranylgeranyl diphosphate + PPi + H+ | cytosol | 2.5.1.29 | mmal:CKJ54_10195 or mid:MIP_05613 | -
Heppp Synthase | 4 Isopentenyldiphosphate + Farnesyldiphosphate => all-trans-Heptaprenyl diphosphate + 4 PPi + 4 H+ | cytosol | 2.5.1.30 | mpa:MAP_4058 | -
Undecaprenyl diphosphate synthase | 8 Isopentenyldiphosphate + Farnesyldiphosphate => 8 PPi + 8 H+ + Bactoprenyl diphosphate | cytosol | 2.5.1.31 | - | -
Z-farnesyl diphosphate synthase | Isopentenyldiphosphate + Geranyldiphosphate => PPi + H+ + (2Z,6E)-Farnesyl diphosphate | cytosol | 2.5.1.68 | mkn:MKAN_08090 | -
(2Z,6E)-farnesyl-diphosphate:isopentenyl-diphosphate farnesylcistransferase (adding 7 isopentenyl units) | (2Z,6E)-Farnesyl diphosphate + 7 Isopentenyldiphosphate => (2Z,6Z,10Z,14Z,18Z,22Z,26Z,30Z,34E)-Decaprenyl diphosphate + 7 PPi + 7 H+ | cytosol | 2.5.1.86 | mkn:MKAN_04760 | -
Isopentenylpyrophosphate Isomerase | Isopentenyldiphosphate <=> DMAPP | cytosol | 5.3.3.2 | mmal:CKJ54_17660 | -
(E)-4-hydroxy-3-methylbut-2-en-1-yl diphosphate reductase | NADPH + H+ + 1-Hydroxy-2-methyl-2-butenyl 4-diphosphate => H2O + NADP + Isopentenyldiphosphate | cytosol | 1.17.1.2 | mtho:MOTHE_c13140 or mshg:MSG_03919 | -
Isopentenyl Phosphate Kinase | ATP + H+ + Isopentenyl phosphate <=> ADP + Isopentenyldiphosphate | cytosol | 2.7.4.-, 2.7.4.26 | - | -
2-C-methyl-D-erythritol 2,4-cyclodiphosphate synthase | CMP + 2-C-methyl-D-erythritol2-4-cyclodiphosphate => 2-phospho-4--cytidine5-diphospho-2-C-methyl-D-erythritol | cytosol | 4.6.1.12 | mshg:MSG_04580 | -
Protein-S Isoprenylcysteine O-Methyltransferase | Protein C-terminal S-farnesyl-L-cysteine + S-Adenosyl-L-methionine <=> Protein C-terminal S-farnesyl-L-cysteine methyl ester + S-Adenosyl-homocysteine | cytosol | 2.1.1.100 | xcc:XCC0107 or xcp:XCR_0125 | -
(R)-Mevalonate:NADP+ oxidoreductase (CoA acylating) | 2 NADP + CoA + Mevalonic acid <=> 2 NADPH + 2 H+ + HMG-CoA | cytosol | 1.1.1.34 | - | -